AGORA2 Klebsiella pneumoniae subsp pneumoniae KPNIH1: Transport, periplasmatic (part 3 of 3)
Organism: Klebsiella pneumoniae subsp pneumoniae KPNIH1
492 reactions.
Reactions are grouped by the subsystem they have in other AGORA2 strains.

- methanol [extracellular] ⇌ methanol [periplasm]. methanol diffusion extracellular to periplasm, no gene assigned.
- methanol [periplasm] ⇌ methanol [cytoplasm]. Methanol Diffusion, periplasmatic, no gene assigned.
- L-methionyl-L-alanine [extracellular] ⇌ L-methionyl-L-alanine [periplasm]. L-methionyl-L-alanine diffusion extracellular to periplasm, no gene assigned.
- ATP [cytoplasm] + H2O [cytoplasm] + L-methionyl-L-alanine [periplasm] → ADP [cytoplasm] + H+ [cytoplasm] + L-methionyl-L-alanine [cytoplasm] + phosphate [cytoplasm]. L-methionyl-L-alanine transport via ABC system, periplasmatic, no gene assigned.
- L-methionine-R-sulfoxide [extracellular] ⇌ L-methionine-R-sulfoxide [periplasm]. L-methionine-R-sulfoxide diffusion extracellular to periplasm, no gene assigned.
- ATP [cytoplasm] + H2O [cytoplasm] + L-methionine-R-sulfoxide [periplasm] → ADP [cytoplasm] + H+ [cytoplasm] + L-methionine-R-sulfoxide [cytoplasm] + phosphate [cytoplasm]. L-methionine R-oxide transport via ABC system, periplasmatic, no gene assigned.
- L-Methionine Sulfoxide [extracellular] ⇌ L-Methionine Sulfoxide [periplasm]. L-Methionine Sulfoxide diffusion extracellular to periplasm, no gene assigned.
- ATP [cytoplasm] + H2O [cytoplasm] + L-Methionine Sulfoxide [periplasm] → ADP [cytoplasm] + H+ [cytoplasm] + L-Methionine Sulfoxide [cytoplasm] + phosphate [cytoplasm]. L-methionine S-oxide transport via ABC system, periplasmatic, no gene assigned.
- D-Methionine [extracellular] ⇌ D-Methionine [periplasm]. D-Methionine diffusion extracellular to periplasm, no gene assigned.
- ATP [cytoplasm] + H2O [cytoplasm] + D-Methionine [periplasm] → ADP [cytoplasm] + H+ [cytoplasm] + D-Methionine [cytoplasm] + phosphate [cytoplasm]. D-methionine transport via ABC system, periplasmatic, no gene assigned.
- L-methionine [extracellular] ⇌ L-methionine [periplasm]. L-methionine diffusion extracellular to periplasm, no gene assigned.
- ATP [cytoplasm] + H2O [cytoplasm] + L-methionine [periplasm] → ADP [cytoplasm] + H+ [cytoplasm] + L-methionine [cytoplasm] + phosphate [cytoplasm]. L-methionine transport via ABC system, periplasmatic, no gene assigned.
- magnesium [extracellular] ⇌ magnesium [periplasm]. magnesium diffusion extracellular to periplasm, no gene assigned.
- ATP [cytoplasm] + H2O [cytoplasm] + magnesium [periplasm] → ADP [cytoplasm] + H+ [cytoplasm] + magnesium [cytoplasm] + phosphate [cytoplasm]. magnesium transport via ABC system, periplasmatic, no gene assigned.
- magnesium [cytoplasm] ⇌ magnesium [periplasm]. magnesium transport in/out via permease (no H+), periplasmatic, no gene assigned.
- Menaquinone 8 [cytoplasm] ⇌ Menaquinone 8 [periplasm]. Menaquinone Secretion/ Uptake (Menaquinone 8), periplasmatic, no gene assigned.
- Menaquinone 8 [extracellular] ⇌ Menaquinone 8 [periplasm]. Menaquinone 8 diffusion extracellular to periplasm, no gene assigned.
- methylammonium [cytoplasm] ⇌ methylammonium [periplasm]. Facilitated Diffusion via Aquaporin into Extracellular Space, periplasmatic, no gene assigned.
- methylammonium [extracellular] ⇌ methylammonium [periplasm]. methylammonium diffusion extracellular to periplasm, no gene assigned.
- Mn2+ [extracellular] ⇌ Mn2+ [periplasm]. Mn2+ diffusion extracellular to periplasm, no gene assigned.
- ATP [cytoplasm] + H2O [cytoplasm] + Mn2+ [periplasm] → ADP [cytoplasm] + H+ [cytoplasm] + Mn2+ [cytoplasm] + phosphate [cytoplasm]. manganese transport via ABC system, periplasmatic, no gene assigned.
- H+ [periplasm] + Mn2+ [periplasm] → H+ [cytoplasm] + Mn2+ [cytoplasm]. manganese transport in via proton symport, periplasmatic, no gene assigned.
- D-Mannitol [extracellular] ⇌ D-Mannitol [periplasm]. D-Mannitol diffusion extracellular to periplasm, no gene assigned.
- D-Mannitol [periplasm] + Phosphoenolpyruvate [cytoplasm] → D-Mannitol 1-phosphate [cytoplasm] + Pyruvate [cytoplasm]. mannitol transport via PEP:Pyr PTS, periplasmatic, no gene assigned.
- 3-(n-Morpholino)Propanesulfonic Acid [extracellular] ⇌ 3-(n-Morpholino)Propanesulfonic Acid [periplasm]. 3-(n-Morpholino)Propanesulfonic Acid diffusion extracellular to periplasm, no gene assigned.
- ATP [cytoplasm] + H2O [cytoplasm] + 3-(n-Morpholino)Propanesulfonic Acid [periplasm] → ADP [cytoplasm] + H+ [cytoplasm] + 3-(n-Morpholino)Propanesulfonic Acid [cytoplasm] + phosphate [cytoplasm]. MOPS transport via ABC system, periplasmatic, no gene assigned.
- methanesulfonate [extracellular] ⇌ methanesulfonate [periplasm]. methanesulfonate diffusion extracellular to periplasm, no gene assigned.
- ATP [cytoplasm] + H2O [cytoplasm] + methanesulfonate [periplasm] → ADP [cytoplasm] + H+ [cytoplasm] + methanesulfonate [cytoplasm] + phosphate [cytoplasm]. methanesulfonate transport via ABC system (periplasm), periplasmatic, no gene assigned.
- Sodium [extracellular] ⇌ Sodium [periplasm]. Sodium diffusion extracellular to periplasm, no gene assigned.
- H+ [cytoplasm] + Nicotinate [cytoplasm] ⇌ H+ [periplasm] + Nicotinate [periplasm]. Nicotinic acid transport by proton symport reversible, periplasmatic, no gene assigned.
- Nicotinate [extracellular] ⇌ Nicotinate [periplasm]. Nicotinate diffusion extracellular to periplasm, no gene assigned.
- H+ [periplasm] + Sodium [cytoplasm] → H+ [cytoplasm] + Sodium [periplasm]. sodium transport out via proton antiport, periplasmatic, no gene assigned.
- H+ [cytoplasm] + Nicotinamide [cytoplasm] ⇌ H+ [periplasm] + Nicotinamide [periplasm]. Nicotinamide transport by proton symport reversible, periplasmatic, no gene assigned.
- Nicotinamide [extracellular] ⇌ Nicotinamide [periplasm]. Nicotinamide diffusion extracellular to periplasm, no gene assigned.
- Nitrosochloramphenicol [extracellular] ⇌ Nitrosochloramphenicol [periplasm]. Nitrosochloramphenicol diffusion extracellular to periplasm, no gene assigned.
- Ammonium [periplasm] ⇌ Ammonium [cytoplasm]. Transport of Ammonium ion, periplasmatic, no gene assigned.
- Ammonium [extracellular] ⇌ Ammonium [periplasm]. Ammonium diffusion extracellular to periplasm, no gene assigned.
- nickel [extracellular] ⇌ nickel [periplasm]. nickel diffusion extracellular to periplasm, no gene assigned.
- ATP [cytoplasm] + H2O [cytoplasm] + nickel [periplasm] → ADP [cytoplasm] + H+ [cytoplasm] + nickel [cytoplasm] + phosphate [cytoplasm]. nickel transport via ABC system, periplasmatic, no gene assigned.
- NMN [extracellular] ⇌ NMN [periplasm]. NMN diffusion extracellular to periplasm, no gene assigned.
- NMN [periplasm] → NMN [cytoplasm]. NMN permease, periplasmatic, no gene assigned.
- Nitrite [extracellular] ⇌ Nitrite [periplasm]. Nitrite diffusion extracellular to periplasm, no gene assigned.
- H+ [periplasm] + Nitrite [periplasm] ⇌ H+ [cytoplasm] + Nitrite [cytoplasm]. nitrite transport in via proton symport, reversible, periplasmatic, no gene assigned.
- Nitrite [cytoplasm] + Nitrate [periplasm] → Nitrite [periplasm] + Nitrate [cytoplasm]. nitrate transport in via nitrite antiport, periplasmatic, no gene assigned.
- Nitrate [extracellular] ⇌ Nitrate [periplasm]. Nitrate diffusion extracellular to periplasm, no gene assigned.
- ATP [cytoplasm] + H2O [cytoplasm] + Nitrate [periplasm] → ADP [cytoplasm] + H+ [cytoplasm] + Nitrate [cytoplasm] + phosphate [cytoplasm]. nitrate transport via ABC system, periplasmatic (EC 3.6.3.26), no gene assigned.
- H+ [periplasm] + Nitrate [periplasm] → H+ [cytoplasm] + Nitrate [cytoplasm]. nitrate transport in via proton symport, periplasmatic, no gene assigned.
- Nitrazepam, Benzalin, Neozepam [extracellular] ⇌ Nitrazepam, Benzalin, Neozepam [periplasm]. Nitrazepam, Benzalin, Neozepam diffusion extracellular to periplasm, no gene assigned.
- O2 [periplasm] → O2 [cytoplasm]. O2 transport in via diffusion, periplasmatic, no gene assigned.
- O2 [extracellular] ⇌ O2 [periplasm]. O2 diffusion extracellular to periplasm, no gene assigned.
- octadecanoate (n-C18:0) [extracellular] ⇌ octadecanoate (n-C18:0) [periplasm]. octadecanoate (n-C18:0) diffusion extracellular to periplasm, no gene assigned.
- H+ [periplasm] + octadecanoate (n-C18:0) [periplasm] → H+ [cytoplasm] + octadecanoate (n-C18:0) [cytoplasm]. Octadecanoate transport via proton symport, periplasmatic, no gene assigned.
- oxalate(2-) [cytoplasm] → oxalate(2-) [periplasm]. Oxalate secretion by diffusion, periplasmatic, no gene assigned.
- oxalate(2-) [extracellular] ⇌ oxalate(2-) [periplasm]. oxalate(2-) diffusion extracellular to periplasm, no gene assigned.
- Lead [extracellular] ⇌ Lead [periplasm]. Lead diffusion extracellular to periplasm, no gene assigned.
- ATP [cytoplasm] + H2O [cytoplasm] + Lead [cytoplasm] → ADP [cytoplasm] + H+ [cytoplasm] + Lead [periplasm] + phosphate [cytoplasm]. Lead (Pb+2) ABC transporter, periplasmatic, no gene assigned.
- p-Cresol [extracellular] ⇌ p-Cresol [periplasm]. p-Cresol diffusion extracellular to periplasm, no gene assigned.
- H+ [periplasm] + p-Cresol [periplasm] ⇌ H+ [cytoplasm] + p-Cresol [cytoplasm]. p-cresol transport via proton symport, periplasmatic, no gene assigned.
- Protoheme [extracellular] ⇌ Protoheme [periplasm]. Protoheme diffusion extracellular to periplasm, no gene assigned.
- ATP [cytoplasm] + H2O [cytoplasm] + Protoheme [periplasm] → ADP [cytoplasm] + H+ [cytoplasm] + Protoheme [cytoplasm] + phosphate [cytoplasm]. Heme transport via ABC system, periplasmatic, no gene assigned.
- L-phenylalanine [extracellular] ⇌ L-phenylalanine [periplasm]. L-phenylalanine diffusion extracellular to periplasm, no gene assigned.
- H+ [periplasm] + L-phenylalanine [periplasm] → H+ [cytoplasm] + L-phenylalanine [cytoplasm]. L-phenylalanine transport via proton symport, periplasmatic, no gene assigned.
- L-phenylalanine [periplasm] ⇌ L-phenylalanine [cytoplasm]. Transport of L-Phenylalanine  via Diffusion, periplasmatic, no gene assigned.
- Pimelate [extracellular] ⇌ Pimelate [periplasm]. Pimelate diffusion extracellular to periplasm, no gene assigned.
- Pimelate [periplasm] ⇌ Pimelate [cytoplasm]. pimelate transport via diffusion, reversible, periplasmatic, no gene assigned.
- ATP [cytoplasm] + H2O [cytoplasm] + phosphate [periplasm] → ADP [cytoplasm] + H+ [cytoplasm] + 2 phosphate [cytoplasm]. phosphate transport via ABC system, periplasmatic, no gene assigned.
- H+ [periplasm] + phosphate [periplasm] → H+ [cytoplasm] + phosphate [cytoplasm]. PIt6b irreversible, periplasmatic, no gene assigned.
- 3 Sodium [periplasm] + phosphate [periplasm] → 3 Sodium [cytoplasm] + phosphate [cytoplasm]. PIt7ir, periplasmatic, no gene assigned.
- phosphate [extracellular] ⇌ phosphate [periplasm]. hydrogenphosphate diffusion extracellular to periplasm, no gene assigned.
- (R)-Pantothenate [extracellular] ⇌ (R)-Pantothenate [periplasm]. (R)-Pantothenate diffusion extracellular to periplasm, no gene assigned.
- Sodium [periplasm] + (R)-Pantothenate [periplasm] → Sodium [cytoplasm] + (R)-Pantothenate [cytoplasm]. Pantothenate sodium symporter, periplasmatic, no gene assigned.
- Diphosphate [cytoplasm] → Diphosphate [periplasm]. Diphosphate exporter, periplasmatic, no gene assigned.
- Diphosphate [extracellular] ⇌ Diphosphate [periplasm]. Diphosphate diffusion extracellular to periplasm, no gene assigned.
- Phenylpropanoate [extracellular] ⇌ Phenylpropanoate [periplasm]. Phenylpropanoate diffusion extracellular to periplasm, no gene assigned.
- H+ [periplasm] + Phenylpropanoate [periplasm] ⇌ H+ [cytoplasm] + Phenylpropanoate [cytoplasm]. 3-phenylpropionate transport via proton symport, reversible, periplasmatic, no gene assigned.
- L-proline [extracellular] ⇌ L-proline [periplasm]. L-proline diffusion extracellular to periplasm, no gene assigned.
- L-proline [periplasm] ⇌ L-proline [cytoplasm]. Transport of Proline via Pat4, periplasmatic, no gene assigned.
- ATP [cytoplasm] + H2O [cytoplasm] + L-proline [periplasm] → ADP [cytoplasm] + H+ [cytoplasm] + phosphate [cytoplasm] + L-proline [cytoplasm]. L-proline transport via ABC system, periplasmatic, no gene assigned.
- H+ [periplasm] + L-proline [periplasm] → H+ [cytoplasm] + L-proline [cytoplasm]. L proline transport in via proton symport, periplasmatic, no gene assigned.
- Sodium [periplasm] + L-proline [periplasm] → Sodium [cytoplasm] + L-proline [cytoplasm]. Na+/Proline-L Symporter, periplasmatic, no gene assigned.
- Putrescine [extracellular] ⇌ Putrescine [periplasm]. Putrescine diffusion extracellular to periplasm, no gene assigned.
- ATP [cytoplasm] + H2O [cytoplasm] + Putrescine [periplasm] → ADP [cytoplasm] + H+ [cytoplasm] + phosphate [cytoplasm] + Putrescine [cytoplasm]. Putrescine-ABC transport, periplasmatic (EC 3.6.3.31), no gene assigned.
- R406 [extracellular] ⇌ R406 [periplasm]. R406 diffusion extracellular to periplasm, no gene assigned.
- R788 (Fostamatinib) [extracellular] ⇌ R788 (Fostamatinib) [periplasm]. R788 (Fostamatinib) diffusion extracellular to periplasm, no gene assigned.
- Raffinose [extracellular] ⇌ Raffinose [periplasm]. Raffinose diffusion extracellular to periplasm, no gene assigned.
- ATP [cytoplasm] + H2O [cytoplasm] + Raffinose [periplasm] → ADP [cytoplasm] + H+ [cytoplasm] + phosphate [cytoplasm] + Raffinose [cytoplasm]. raffinose transport via ABC system (import), periplasmatic, no gene assigned.
- Riboflavin [extracellular] ⇌ Riboflavin [periplasm]. Riboflavin diffusion extracellular to periplasm, no gene assigned.
- H+ [periplasm] + Riboflavin [periplasm] ⇌ H+ [cytoplasm] + Riboflavin [cytoplasm]. riboflavin transport in via proton symport reversible, periplasmatic, no gene assigned.
- D-ribose [extracellular] ⇌ D-ribose [periplasm]. D-ribose diffusion extracellular to periplasm, no gene assigned.
- ATP [cytoplasm] + H2O [cytoplasm] + D-ribose [periplasm] → ADP [cytoplasm] + H+ [cytoplasm] + phosphate [cytoplasm] + D-ribose [cytoplasm]. D-ribose transport via ABC system, periplasmatic (EC 3.6.3.17), no gene assigned.
- ATP [cytoplasm] + H2O [cytoplasm] + D-ribose [cytoplasm] → ADP [cytoplasm] + H+ [cytoplasm] + phosphate [cytoplasm] + D-ribose [periplasm]. D-ribose transport out via ABC system, periplasmatic, no gene assigned.
- L-Rhamnose [extracellular] ⇌ L-Rhamnose [periplasm]. L-Rhamnose diffusion extracellular to periplasm, no gene assigned.
- H+ [periplasm] + L-Rhamnose [periplasm] ⇌ H+ [cytoplasm] + L-Rhamnose [cytoplasm]. L-rhamnose transport via proton symport, periplasmatic, no gene assigned.
- Salicin [extracellular] ⇌ Salicin [periplasm]. Salicin diffusion extracellular to periplasm, no gene assigned.
- Phosphoenolpyruvate [cytoplasm] + Salicin [periplasm] → Pyruvate [cytoplasm] + Salicin 6-phosphate [cytoplasm]. salicin transport via PEP:Pyr PTS, periplasmatic, no gene assigned.
- D-glucitol [extracellular] ⇌ D-glucitol [periplasm]. D-glucitol diffusion extracellular to periplasm, no gene assigned.
- Phosphoenolpyruvate [cytoplasm] + D-glucitol [periplasm] → Pyruvate [cytoplasm] + D-Sorbitol 6-phosphate [cytoplasm]. D sorbitol transport via PEPPyr PTS, periplasmatic, no gene assigned.
- D-serine [extracellular] ⇌ D-serine [periplasm]. D-serine diffusion extracellular to periplasm, no gene assigned.
- H+ [periplasm] + D-serine [periplasm] ⇌ H+ [cytoplasm] + D-serine [cytoplasm]. d_Serine transport via proton symport, periplasmatic, no gene assigned.
- L-serine [extracellular] ⇌ L-serine [periplasm]. L-serine diffusion extracellular to periplasm, no gene assigned.
- H+ [periplasm] + L-serine [periplasm] → H+ [cytoplasm] + L-serine [cytoplasm]. Major Facilitator (Mfs) Tcdb:2.A.18.8.1, periplasmatic, no gene assigned.
- L-serine [periplasm] ⇌ L-serine [cytoplasm]. Major Facilitator (Mfs) Tcdb:2.A.1.44.1, periplasmatic, no gene assigned.
- Siroheme [extracellular] ⇌ Siroheme [periplasm]. Siroheme diffusion extracellular to periplasm, no gene assigned.
- ATP [cytoplasm] + H2O [cytoplasm] + Siroheme [periplasm] → ADP [cytoplasm] + H+ [cytoplasm] + phosphate [cytoplasm] + Siroheme [cytoplasm]. Siroheme transport via ABC system, periplasmatic, no gene assigned.
- sulfate [extracellular] ⇌ sulfate [periplasm]. sulfate diffusion extracellular to periplasm, no gene assigned.
- H+ [periplasm] + sulfate [periplasm] ⇌ H+ [cytoplasm] + sulfate [cytoplasm]. sulfate transport in via proton symport, periplasmatic, no gene assigned.
- ATP [cytoplasm] + H2O [cytoplasm] + sulfate [periplasm] → ADP [cytoplasm] + H+ [cytoplasm] + phosphate [cytoplasm] + sulfate [cytoplasm]. sulfate transport via ABC system, periplasmatic (EC 3.6.3.25), no gene assigned.
- Spermidine [extracellular] ⇌ Spermidine [periplasm]. Spermidine diffusion extracellular to periplasm, no gene assigned.
- ATP [cytoplasm] + H2O [cytoplasm] + Spermidine [periplasm] → ADP [cytoplasm] + H+ [cytoplasm] + phosphate [cytoplasm] + Spermidine [cytoplasm]. spermidine transport via ABC system, periplasmatic (EC 3.6.3.31), no gene assigned.
- L-Sorbose [extracellular] ⇌ L-Sorbose [periplasm]. L-Sorbose diffusion extracellular to periplasm, no gene assigned.
- ATP [cytoplasm] + H2O [cytoplasm] + L-Sorbose [periplasm] → ADP [cytoplasm] + H+ [cytoplasm] + phosphate [cytoplasm] + L-Sorbose [cytoplasm]. L-sorbose transport via ABC system, periplasmatic, no gene assigned.
- Stachyose [extracellular] ⇌ Stachyose [periplasm]. Stachyose diffusion extracellular to periplasm, no gene assigned.
- ATP [cytoplasm] + H2O [cytoplasm] + Stachyose [periplasm] → ADP [cytoplasm] + H+ [cytoplasm] + phosphate [cytoplasm] + Stachyose [cytoplasm]. stachyose transport via ABC system (import), periplasmatic, no gene assigned.
- Succinate [extracellular] ⇌ Succinate [periplasm]. Succinate diffusion extracellular to periplasm, no gene assigned.
- 2 H+ [periplasm] + Succinate [periplasm] → 2 H+ [cytoplasm] + Succinate [cytoplasm]. succinate transport via proton symport (2 H), periplasmatic, no gene assigned.
- Succinate [cytoplasm] ⇌ Succinate [periplasm]. Succinate transport via diffusion, periplasmatic, no gene assigned.
- 3 H+ [periplasm] + Succinate [periplasm] → 3 H+ [cytoplasm] + Succinate [cytoplasm]. Succintate transport via proton symport (3 H), periplasmatic, no gene assigned.
- Sucrose [extracellular] ⇌ Sucrose [periplasm]. Sucrose diffusion extracellular to periplasm, no gene assigned.
- Phosphoenolpyruvate [cytoplasm] + Sucrose [periplasm] → Pyruvate [cytoplasm] + Sucrose 6-phosphate [cytoplasm]. sucrose transport via PEP:Pyr PTS, periplasmatic, no gene assigned.
- sulfoacetate [extracellular] ⇌ sulfoacetate [periplasm]. sulfoacetate diffusion extracellular to periplasm, no gene assigned.
- ATP [cytoplasm] + H2O [cytoplasm] + sulfoacetate [periplasm] → ADP [cytoplasm] + H+ [cytoplasm] + phosphate [cytoplasm] + sulfoacetate [cytoplasm]. sulfoacetate transport via ABC system, periplasmatic, no gene assigned.
- Taurine [extracellular] ⇌ Taurine [periplasm]. Taurine diffusion extracellular to periplasm, no gene assigned.
- ATP [cytoplasm] + H2O [cytoplasm] + Taurine [periplasm] → ADP [cytoplasm] + H+ [cytoplasm] + phosphate [cytoplasm] + Taurine [cytoplasm]. taurine transport via ABC system, periplasmatic (EC 3.6.3.36), no gene assigned.
- taurocholate [extracellular] ⇌ taurocholate [periplasm]. Taurocholate diffusion extracellular to periplasm, no gene assigned.
- taurochenodeoxycholate [extracellular] ⇌ taurochenodeoxycholate [periplasm]. taurochenodeoxycholate diffusion extracellular to periplasm, no gene assigned.
- Taurodeoxycholic acid [extracellular] ⇌ Taurodeoxycholic acid [periplasm]. Taurodeoxycholic acid diffusion extracellular to periplasm, no gene assigned.
- Thiamin [extracellular] ⇌ Thiamin [periplasm]. Thiamin diffusion extracellular to periplasm, no gene assigned.
- ATP [cytoplasm] + H2O [cytoplasm] + Thiamin [periplasm] → ADP [cytoplasm] + H+ [cytoplasm] + phosphate [cytoplasm] + Thiamin [cytoplasm]. thiamine transport via ABC system, periplasmatic, no gene assigned.
- H+ [cytoplasm] + Thiamin [periplasm] ⇌ H+ [periplasm] + Thiamin [cytoplasm]. Thiamine Transport in via Proton Antiport, periplasmatic, no gene assigned.
- L-threonine [extracellular] ⇌ L-threonine [periplasm]. L-threonine diffusion extracellular to periplasm, no gene assigned.
- H+ [periplasm] + L-threonine [periplasm] ⇌ H+ [cytoplasm] + L-threonine [cytoplasm]. L-threonine reversible transport via proton symport, periplasmatic, no gene assigned.
- Thymidine [extracellular] ⇌ Thymidine [periplasm]. Thymidine diffusion extracellular to periplasm, no gene assigned.
- H+ [periplasm] + Thymidine [periplasm] ⇌ H+ [cytoplasm] + Thymidine [cytoplasm]. Thymidine Transport in via Proton Symport Reversible, periplasmatic, no gene assigned.
- Trimethylamine N-oxide [extracellular] ⇌ Trimethylamine N-oxide [periplasm]. Trimethylamine N-oxide diffusion extracellular to periplasm, no gene assigned.
- trimethylamine [extracellular] ⇌ trimethylamine [periplasm]. trimethylamine diffusion extracellular to periplasm, no gene assigned.
- H+ [periplasm] + trimethylamine [periplasm] ⇌ H+ [cytoplasm] + trimethylamine [cytoplasm]. Trimethylamine transport via proton symport, reversible, periplasmatic, no gene assigned.
- Trehalose [extracellular] ⇌ Trehalose [periplasm]. Trehalose diffusion extracellular to periplasm, no gene assigned.
- Phosphoenolpyruvate [cytoplasm] + Trehalose [periplasm] → Pyruvate [cytoplasm] + alpha,alpha-Trehalose 6-phosphate [cytoplasm]. trehalose transport via PEP:Pyr PTS, periplasmatic (EC 2.7.1.69), no gene assigned.
- L-tryptophan [extracellular] ⇌ L-tryptophan [periplasm]. L-tryptophan diffusion extracellular to periplasm, no gene assigned.
- H+ [periplasm] + L-tryptophan [periplasm] ⇌ H+ [cytoplasm] + L-tryptophan [cytoplasm]. L-tryptophan reversible transport via proton symport, periplasmatic, no gene assigned.
- thiosulfate(2-) [extracellular] ⇌ thiosulfate(2-) [periplasm]. thiosulfate(2-) diffusion extracellular to periplasm, no gene assigned.
- ATP [cytoplasm] + H2O [cytoplasm] + thiosulfate(2-) [periplasm] → ADP [cytoplasm] + H+ [cytoplasm] + phosphate [cytoplasm] + thiosulfate(2-) [cytoplasm]. thiosulfate transport via ABC system, periplasmatic (EC 3.6.3.25), no gene assigned.
- tetradecanoate (n-C14:0) [extracellular] ⇌ tetradecanoate (n-C14:0) [periplasm]. tetradecanoate (n-C14:0) diffusion extracellular to periplasm, no gene assigned.
- H+ [periplasm] + tetradecanoate (n-C14:0) [periplasm] → H+ [cytoplasm] + tetradecanoate (n-C14:0) [cytoplasm]. Tetradecanoate transport via proton symport, periplasmatic, no gene assigned.
- Tyramine [extracellular] ⇌ Tyramine [periplasm]. tyraminium diffusion extracellular to periplasm, no gene assigned.
- H+ [periplasm] + Tyramine [periplasm] ⇌ H+ [cytoplasm] + Tyramine [cytoplasm]. Tyramine transport in via proton symport reversible, periplasmatic, no gene assigned.
- L-tyrosine [extracellular] ⇌ L-tyrosine [periplasm]. L-tyrosine diffusion extracellular to periplasm, no gene assigned.
- H+ [periplasm] + L-tyrosine [periplasm] ⇌ H+ [cytoplasm] + L-tyrosine [cytoplasm]. L-tyrosine reversible transport via proton symport, periplasmatic, no gene assigned.
- uracil [extracellular] ⇌ uracil [periplasm]. uracil diffusion extracellular to periplasm, no gene assigned.
- H+ [periplasm] + uracil [periplasm] → H+ [cytoplasm] + uracil [cytoplasm]. uracil transport in via proton symport, periplasmatic, no gene assigned.
- Urea [extracellular] ⇌ Urea [periplasm]. Urea diffusion extracellular to periplasm, no gene assigned.
- Urea [periplasm] ⇌ Urea [cytoplasm]. Urea Transport via Facilitate Diffusion, periplasmatic, no gene assigned.
- Uridine [extracellular] ⇌ Uridine [periplasm]. Uridine diffusion extracellular to periplasm, no gene assigned.
- H+ [periplasm] + Uridine [periplasm] ⇌ H+ [cytoplasm] + Uridine [cytoplasm]. Uridine Transport in via Proton Symport Reversible, periplasmatic, no gene assigned.
- L-valine [extracellular] ⇌ L-valine [periplasm]. L-valine diffusion extracellular to periplasm, no gene assigned.
- ATP [cytoplasm] + H2O [cytoplasm] + L-valine [periplasm] → ADP [cytoplasm] + H+ [cytoplasm] + phosphate [cytoplasm] + L-valine [cytoplasm]. L-valine transport via ABC system, periplasmatic, no gene assigned.
- H+ [periplasm] + L-valine [periplasm] ⇌ H+ [cytoplasm] + L-valine [cytoplasm]. L-valine reversible transport via proton symport, periplasmatic, no gene assigned.
- Sodium [periplasm] + L-valine [periplasm] → Sodium [cytoplasm] + L-valine [cytoplasm]. L-Valine Transport in via Sodium Symport, periplasmatic, no gene assigned.
- Xanthine [extracellular] ⇌ Xanthine [periplasm]. Xanthine diffusion extracellular to periplasm, no gene assigned.
- H+ [periplasm] + Xanthine [periplasm] → H+ [cytoplasm] + Xanthine [cytoplasm]. xanthine transport in via proton symport, periplasmatic, no gene assigned.
- Xylooligosaccharide, xylotetraose [extracellular] ⇌ Xylooligosaccharide, xylotetraose [periplasm]. Xylooligosaccharide, xylotetraose diffusion extracellular to periplasm, no gene assigned.
- ATP [cytoplasm] + H2O [cytoplasm] + Xylooligosaccharide, xylotetraose [periplasm] → ADP [cytoplasm] + H+ [cytoplasm] + phosphate [cytoplasm] + Xylooligosaccharide, xylotetraose [cytoplasm]. Xylotetraose transport via ABC system, periplasmatic, no gene assigned.
- aldehydo-D-xylose [extracellular] ⇌ aldehydo-D-xylose [periplasm]. aldehydo-D-xylose diffusion extracellular to periplasm, no gene assigned.
- ATP [cytoplasm] + H2O [cytoplasm] + aldehydo-D-xylose [periplasm] → ADP [cytoplasm] + H+ [cytoplasm] + phosphate [cytoplasm] + aldehydo-D-xylose [cytoplasm]. D-xylose transport via ABC system, periplasmatic, no gene assigned.
- aldehydo-D-xylose [periplasm] ⇌ aldehydo-D-xylose [cytoplasm]. D-Xylose Reversible Transport, periplasmatic, no gene assigned.
- Zinc [extracellular] ⇌ Zinc [periplasm]. Zinc diffusion extracellular to periplasm, no gene assigned.
- ATP [cytoplasm] + H2O [cytoplasm] + Zinc [periplasm] → ADP [cytoplasm] + H+ [cytoplasm] + phosphate [cytoplasm] + Zinc [cytoplasm]. zinc transport via ABC system, periplasmatic (EC 3.6.3.5), no gene assigned.